Carbon fixation in photosynthetic organisms in Lactiplantibacillus plantarum WCFS1
Subsystem of Lactobacillus_SEED_model (SystemsBioinformatics/pub-data), a genome-scale metabolic model of Lactiplantibacillus plantarum WCFS1. It holds 4 reactions and 9 genes.
The model file names no subsystems; reactions are grouped by the subsystem or pathway that their identifiers have in BiGG, VMH, KEGG or MetaCyc, so a group may be only a fragment of its pathway.

reaction | equation | compartment | EC | gene rule | PMID
Sedoheptulose 1 7 bisphosphate D glyceraldehyde 3 phosphate lyase | Sedoheptulose 1,7-bisphosphate <-> D-Erythrose4-phosphate + Glycerone-phosphate | cytosol_0 | 4.1.2.-, 4.1.2.13 | lp_0330 | -
D Fructose 6 phosphate D glyceraldehyde 3 phosphate glycolaldehyde transferase | D-fructose-6-phosphate + Glyceraldehyde3-phosphate <-> D-Xylulose5-phosphate + D-Erythrose4-phosphate | cytosol_0 | 2.2.1.1 | (lp_3538 or lp_1083 or lp_3135) or lp_0491 or lp_0489 | -
Sedoheptulose 1 7 bisphosphate 1 phosphohydrolase | H2O + Sedoheptulose 1,7-bisphosphate -> Phosphate + Sedoheptulose7-phosphate | cytosol_0 | 3.1.3.11, 3.1.3.37 | lp_2563 | -
D fructose 6 phosphate D erythrose 4 phosphate lyase adding phosphate acetyl phosphate forming | Phosphate + D-fructose-6-phosphate -> H2O + D-Erythrose4-phosphate + Acetylphosphate | cytosol_0 | 4.1.2.22 | lp_2659 or lp_3551 | -

Genes: lp_0330, lp_2563, lp_2659, lp_3551, lp_3538, lp_1083, lp_3135, lp_0491, lp_0489